Propanoate metabolism in Shewanella baltica (strain OS678)
Subsystem of Path2Models BMID000000142029, a genome-scale metabolic model of Shewanella baltica (strain OS678). It holds 21 reactions and 24 genes.
The model assigns no subsystems; reactions are grouped by the KEGG pathway of their KEGG reaction, so a group may be only a fragment of its pathway. Arrows are two-way because the pipeline did not curate directions.

- CoA + acetoacetyl-CoA(4-) ⇌ 2 acetyl-CoA(4-) in the intracellular. Acetyl-CoA:acetyl-CoA C-acetyltransferase (EC 2.3.1.16, 2.3.1.9), encoded by SBAL678_RS31135.
- CoA + 3-oxopropanoate + NAD(+) ⇌ NADH(2-) + CO(2) + acetyl-CoA(4-) in the intracellular. 3-Oxopropanoate:NAD+ oxidoreductase (decarboxylating, CoA-acetylating) (EC 1.2.1.-, 1.2.1.18, 1.2.1.27), encoded by SBAL678_RS29410 or SBAL678_RS31140 or MetaCyc_GJDB_1247_MONOMER or MetaCyc_GJDB_1599_MONOMER.
- CO(2) + acetyl-CoA(4-) + NADPH ⇌ CoA + 3-oxopropanoate + NADP(+) in the intracellular. 3-Oxopropanoate:NADP+ oxidoreductase (decarboxylating, CoA-acetylating) (EC 1.2.1.-, 1.2.1.18), encoded by SBAL678_RS29410 or SBAL678_RS31140.
- 3-oxopropanoate + L-alanine zwitterion ⇌ beta-alanine zwitterion + pyruvate in the intracellular. L-Alanine:3-oxopropanoate aminotransferase (EC 2.6.1.18), encoded by aptA.
- 3-oxopropanoate + L-glutamate ⇌ beta-alanine zwitterion + 2-oxoglutarate in the intracellular. beta-alanine:2-oxoglutarate aminotransferase (EC 2.6.1.19, 2.6.1.55), encoded by aptA or MetaCyc_GJDB_1269_MONOMER.
- pyruvate + succinate(2-) ⇌ (2S,3R)-3-hydroxybutane-1,2,3-tricarboxylate in the intracellular. (2S,3R)-3-hydroxybutane-1,2,3-tricarboxylate pyruvate-lyase (succinate-forming) (EC 4.1.3.30), encoded by prpB or MetaCyc_GJDB_4303_MONOMER.
- (2S,3R)-3-hydroxybutane-1,2,3-tricarboxylate ⇌ (Z)-but-2-ene-1,2,3-tricarboxylate + H2O in the intracellular. (2S,3R)-3-Hydroxybutane-1,2,3-tricarboxylate hydro-lyase (EC 4.2.1.99), encoded by acnB or MetaCyc_GJDB_4204_MONOMER or MetaCyc_GJDB_4305_MONOMER.
- H(+) + malonyl-CoA(5-) + NADPH ⇌ CoA + 3-oxopropanoate + NADP(+) in the intracellular. 3-oxopropanoate:NADP+ oxidoreductase (CoA-malonylating) (EC 1.2.1.-, 1.2.1.18, 1.2.1.75), encoded by SBAL678_RS29410 or SBAL678_RS31140.
- H(+) + malonyl-CoA(5-) + ADP + phosphate ⇌ acetyl-CoA(4-) + ATP + bicarbonate in the intracellular. Acetyl-CoA:carbon-dioxide ligase (ADP-forming) (EC 6.4.1.2), encoded by accB.
- CoA + NAD(+) + (S)-methylmalonate semialdehyde ⇌ NADH(2-) + CO(2) + propionyl-CoA(4-) in the intracellular. (S)-Methylmalonate semialdehyde:NAD+ oxidoreductase (CoA-propanoylating) (EC 1.2.1.27), encoded by SBAL678_RS29410 or SBAL678_RS31140.
- H(+) + NADH(2-) + (R)-methylmalonyl-CoA(5-) ⇌ CoA + NAD(+) + (S)-methylmalonate semialdehyde in the intracellular. 3-Oxopropanoate:NAD+ oxidoreductase (decarboxylating, CoA-acetylating) (EC 1.2.1.18), encoded by SBAL678_RS29410 or SBAL678_RS31140.
- H(+) + NADH(2-) + propanal ⇌ propan-1-ol + NAD(+) in the intracellular. Propane-1,3-diol:NAD+ 1-oxidoreductase (EC 1.1.1.1, 1.1.1.202), encoded by MetaCyc_GJDB_1762_MONOMER.
- CoA + propanoyl phosphate ⇌ propionyl-CoA(4-) + phosphate in the intracellular. propanoyl-CoA:phosphate propanoyltransferase (EC 2.3.1.8, 2.3.1.n10), encoded by pta.
- formate + propionyl-CoA(4-) ⇌ CoA + 2-oxobutanoate in the intracellular. propanoyl-CoA:formate C-propanoyltransferase (EC 2.3.1.54), encoded by pflB.
- H(+) + AMP + propionyl-CoA(4-) ⇌ CoA + propanoyl-AMP(1-) in the intracellular. Propionyladenylate:CoA propionyltransferase (EC 6.2.1.1, 6.2.1.17), encoded by SBAL678_RS38365 or acs.
- H(+) + ATP + propionate ⇌ diphosphate(3-) + propanoyl-AMP(1-) in the intracellular. ATP:propanoate adenylyltransferase (EC 2.8.3.1, 6.2.1.1, 6.2.1.17), encoded by SBAL678_RS38365 or acs.
- H2O + oxaloacetate + propionyl-CoA(4-) ⇌ H(+) + (2R,3S)-2-methylcitrate + CoA in the intracellular. propanoyl-CoA:oxaloacetate C-propanoyltransferase (thioester-hydrolysing, 1-carboxyethyl-forming) (EC 2.3.3.5, 4.1.3.31), encoded by prpC.
- H2O + acryloyl-CoA(4-) ⇌ 3-hydroxypropanoyl-CoA(4-) in the intracellular. 3-Hydroxypropionyl-CoA hydro-lyase (EC 4.2.1.116, 4.2.1.17), encoded by fadB or fadJ.
- ATP + propionate ⇌ propanoyl phosphate + ADP in the intracellular. ATP:propanoate phosphotransferase (EC 2.7.2.1, 2.7.2.15), encoded by ackA.
- ADP + phosphate + succinyl-CoA(5-) ⇌ CoA + succinate(2-) + ATP in the intracellular. Succinate:CoA ligase (ADP-forming) (EC 6.2.1.4, 6.2.1.5), encoded by sucD or sucC.
- H(+) + CoA + succinate(2-) + GTP ⇌ GDP(2-) + phosphate + succinyl-CoA(5-) in the intracellular. Succinate:CoA ligase (GDP-forming) (EC 6.2.1.4), encoded by sucD or sucC.